Metabolic pathways - Pseudarthrobacter sulfonivorans (part 1 of 8)
KEGG pathway psul01100
Organism: Pseudarthrobacter sulfonivorans (Prokaryotes > Bacteria > Actinomycetota > Pseudarthrobacter)
Genes are placed on KEGG's reference pathway by orthology. The organism may not use every step.
Class: Pathway map

Tetrahydrofolate biosynthesis, GTP => THF (module M00126, complete in this genome)
1) GTP <=> Formamidopyrimidine nucleoside triphosphate. GTP + H2O <=> Formamidopyrimidine nucleoside triphosphate (R00428, EC 3.5.4.16). Catalysed by GTP cyclohydrolase IA: AU252_08905, AU252_09465.
2) Formamidopyrimidine nucleoside triphosphate <=> 2,5-Diaminopyrimidine nucleoside triphosphate. Formamidopyrimidine nucleoside triphosphate + H2O <=> 2,5-Diaminopyrimidine nucleoside triphosphate + Formate (R05046, EC 3.5.4.16). Catalysed by GTP cyclohydrolase IA: AU252_08905, AU252_09465.
3) 2,5-Diaminopyrimidine nucleoside triphosphate <=> 2,5-Diamino-6-(5'-triphosphoryl-3',4'-trihydroxy-2'-oxopentyl)-amino-4-oxopyrimidine (R05048, EC 3.5.4.16). Catalysed by GTP cyclohydrolase IA: AU252_08905, AU252_09465.
4) 2,5-Diamino-6-(5'-triphosphoryl-3',4'-trihydroxy-2'-oxopentyl)-amino-4-oxopyrimidine <=> 7,8-Dihydroneopterin 3'-triphosphate. 7,8-Dihydroneopterin 3'-triphosphate + H2O <=> 2,5-Diamino-6-(5'-triphosphoryl-3',4'-trihydroxy-2'-oxopentyl)-amino-4-oxopyrimidine (R04639, EC 3.5.4.16). Catalysed by GTP cyclohydrolase IA: AU252_08905, AU252_09465.
5) 7,8-Dihydroneopterin 3'-triphosphate <=> Dihydroneopterin phosphate. Reaction R04638. No gene is listed for this step.
6) Dihydroneopterin phosphate <=> 7,8-Dihydroneopterin. Reaction R04621. No gene is listed for this step.
Alternative to steps 5-6: 7,8-Dihydroneopterin 3'-triphosphate <=> 7,8-Dihydroneopterin. 7,8-Dihydroneopterin 3'-triphosphate + 3 H2O <=> 7,8-Dihydroneopterin + 3 Orthophosphate (R04620, EC 3.1.3.1). Catalysed by alkaline phosphatase D: AU252_04985.
7) 7,8-Dihydroneopterin <=> 6-(Hydroxymethyl)-7,8-dihydropterin. 7,8-Dihydroneopterin <=> Glycolaldehyde + 6-(Hydroxymethyl)-7,8-dihydropterin (R03504, EC 4.1.2.25). Catalysed by 7,8-dihydroneopterin aldolase/epimerase/oxygenase: AU252_08895.
8) 6-(Hydroxymethyl)-7,8-dihydropterin <=> 6-Hydroxymethyl-7,8-dihydropterin diphosphate. ATP + 6-(Hydroxymethyl)-7,8-dihydropterin <=> AMP + 6-Hydroxymethyl-7,8-dihydropterin diphosphate (R03503, EC 2.7.6.3). Catalysed by 2-amino-4-hydroxy-6-hydroxymethyldihydropteridine diphosphokinase: AU252_08890.
9) From the product of step 7: 6-(Hydroxymethyl)-7,8-dihydropterin <=> Dihydropteroate. 6-(Hydroxymethyl)-7,8-dihydropterin + 4-Aminobenzoate <=> Dihydropteroate + H2O (R03066, EC 2.5.1.15). Catalysed by dihydropteroate synthase: AU252_08900.
10) From the product of step 8: 6-Hydroxymethyl-7,8-dihydropterin diphosphate <=> Dihydropteroate. 6-Hydroxymethyl-7,8-dihydropterin diphosphate + 4-Aminobenzoate <=> Diphosphate + Dihydropteroate (R03067, EC 2.5.1.15). Catalysed by dihydropteroate synthase: AU252_08900.
11) Dihydropteroate <=> Dihydrofolate. ATP + Dihydropteroate + L-Glutamate <=> ADP + Orthophosphate + Dihydrofolate (R02237, EC 6.3.2.12, 6.3.2.17). Catalysed by dihydrofolate synthase / folylpolyglutamate synthase: AU252_19995.
12) Dihydrofolate <=> Tetrahydrofolate. Tetrahydrofolate + NAD+ <=> Dihydrofolate + NADH + H+ (R00936, EC 1.5.1.3). Catalysed by dihydrofolate reductase: AU252_16610. Alternatively: Tetrahydrofolate + NADP+ <=> Dihydrofolate + NADPH + H+ (R00939, EC 1.5.1.3). Catalysed by dihydrofolate reductase: AU252_16610.

Pentose phosphate pathway (Pentose phosphate cycle) (module M00004, complete in this genome)
1) beta-D-Glucose 6-phosphate <=> D-Glucono-1,5-lactone 6-phosphate. beta-D-Glucose 6-phosphate + NADP+ <=> D-Glucono-1,5-lactone 6-phosphate + NADPH + H+ (R02736, EC 1.1.1.363, 1.1.1.49). Catalysed by glucose-6-phosphate 1-dehydrogenase: AU252_12875, AU252_19360, AU252_21975. Alternatively: beta-D-Glucose 6-phosphate + NAD+ <=> D-Glucono-1,5-lactone 6-phosphate + NADH + H+ (R10907, EC 1.1.1.363). Catalysed by glucose-6-phosphate 1-dehydrogenase: AU252_12875, AU252_19360, AU252_21975.
2) D-Glucono-1,5-lactone 6-phosphate <=> 6-Phospho-D-gluconate. D-Glucono-1,5-lactone 6-phosphate + H2O <=> 6-Phospho-D-gluconate (R02035, EC 3.1.1.31). Catalysed by 6-phosphogluconolactonase: AU252_21985.
3) 6-Phospho-D-gluconate <=> D-Ribulose 5-phosphate. 6-Phospho-D-gluconate + NADP+ <=> D-Ribulose 5-phosphate + CO2 + NADPH + H+ (R01528, EC 1.1.1.44). Catalysed by 6-phosphogluconate dehydrogenase: AU252_10320, AU252_19550. Alternatively: 6-Phospho-D-gluconate + NAD+ <=> D-Ribulose 5-phosphate + CO2 + NADH + H+ (R10221, EC 1.1.1.343). Catalysed by 6-phosphogluconate dehydrogenase: AU252_10320, AU252_19550.
4) D-Ribulose 5-phosphate <=> D-Xylulose 5-phosphate (R01529, EC 5.1.3.1). Catalysed by ribulose-phosphate 3-epimerase: AU252_02005, AU252_12920.
5) From the product of step 3: D-Ribulose 5-phosphate <=> D-Ribose 5-phosphate. D-Ribose 5-phosphate <=> D-Ribulose 5-phosphate (R01056, EC 5.3.1.6). Catalysed by ribose 5-phosphate isomerase B: AU252_12925, AU252_19925, AU252_20965.
6) D-Ribose 5-phosphate + D-Xylulose 5-phosphate <=> Sedoheptulose 7-phosphate + D-Glyceraldehyde 3-phosphate. Sedoheptulose 7-phosphate + D-Glyceraldehyde 3-phosphate <=> D-Ribose 5-phosphate + D-Xylulose 5-phosphate (R01641, EC 2.2.1.1). Catalysed by transketolase: AU252_12910, AU252_21960.
7) Sedoheptulose 7-phosphate + D-Glyceraldehyde 3-phosphate <=> D-Erythrose 4-phosphate + D-Fructose 6-phosphate (R08575, EC 2.2.1.2). Catalysed by transaldolase: AU252_12915, AU252_21965.
8) D-Erythrose 4-phosphate + D-Xylulose 5-phosphate <=> D-Fructose 6-phosphate + D-Glyceraldehyde 3-phosphate. D-Fructose 6-phosphate + D-Glyceraldehyde 3-phosphate <=> D-Erythrose 4-phosphate + D-Xylulose 5-phosphate (R01067, EC 2.2.1.1). Catalysed by transketolase: AU252_12910, AU252_21960.
9) D-Fructose 6-phosphate <=> alpha-D-Glucose 6-phosphate. alpha-D-Glucose 6-phosphate <=> D-Fructose 6-phosphate (R13199, EC 5.3.1.9). Catalysed by glucose-6-phosphate isomerase: AU252_21970.
10) alpha-D-Glucose 6-phosphate <=> beta-D-Glucose 6-phosphate (R02739, EC 5.3.1.9). Catalysed by glucose-6-phosphate isomerase: AU252_21970.

Citrate cycle (TCA cycle, Krebs cycle) (module M00009, complete in this genome)
1) Acetyl-CoA + Oxaloacetate <=> Citrate. Citrate + CoA <=> Acetyl-CoA + H2O + Oxaloacetate (R00351, EC 2.3.3.1, 2.3.3.5). Catalysed by citrate synthase: gltA (AU252_17710); 2-methylcitrate synthase: AU252_02765.
2) Citrate <=> Isocitrate. Citrate <=> cis-Aconitate + H2O (R01325, EC 4.2.1.3). Catalysed by aconitate hydratase: acnA (AU252_02190). Then: Isocitrate <=> cis-Aconitate + H2O (R01900, EC 4.2.1.3). Catalysed by aconitate hydratase: acnA. Alternatively: Citrate <=> Isocitrate (R01324, EC 4.2.1.3). Catalysed by aconitate hydratase: acnA.
3) Isocitrate <=> 2-Oxoglutarate. Isocitrate + NADP+ <=> Oxalosuccinate + NADPH + H+ (R01899, EC 1.1.1.42). Catalysed by isocitrate dehydrogenase: AU252_04640. Then: Oxalosuccinate <=> 2-Oxoglutarate + CO2 (R00268, EC 1.1.1.42). Catalysed by isocitrate dehydrogenase: AU252_04640. Alternatively: Isocitrate + NADP+ <=> 2-Oxoglutarate + CO2 + NADPH + H+ (R00267, EC 1.1.1.42). Catalysed by isocitrate dehydrogenase: AU252_04640.
4) 2-Oxoglutarate + Enzyme N6-(lipoyl)lysine => [Dihydrolipoyllysine-residue succinyltransferase] S-succinyldihydrolipoyllysine. 2-Oxoglutarate + Thiamin diphosphate <=> 3-Carboxy-1-hydroxypropyl-ThPP + CO2 (R00621, EC 1.2.4.2). Catalysed by multifunctional 2-oxoglutarate metabolism enzyme: kgd (AU252_18535). Then: 3-Carboxy-1-hydroxypropyl-ThPP + Enzyme N6-(lipoyl)lysine <=> [Dihydrolipoyllysine-residue succinyltransferase] S-succinyldihydrolipoyllysine + Thiamin diphosphate (R03316, EC 1.2.4.2). Catalysed by multifunctional 2-oxoglutarate metabolism enzyme: kgd. Alternatively: 2-Oxoglutarate + Enzyme N6-(lipoyl)lysine <=> [Dihydrolipoyllysine-residue succinyltransferase] S-succinyldihydrolipoyllysine + CO2 (R01700, EC 1.2.4.2). Catalysed by multifunctional 2-oxoglutarate metabolism enzyme: kgd.
5) [Dihydrolipoyllysine-residue succinyltransferase] S-succinyldihydrolipoyllysine => Succinyl-CoA + Enzyme N6-(dihydrolipoyl)lysine. Succinyl-CoA + Enzyme N6-(dihydrolipoyl)lysine <=> CoA + [Dihydrolipoyllysine-residue succinyltransferase] S-succinyldihydrolipoyllysine (R02570, EC 2.3.1.61). Catalysed by multifunctional 2-oxoglutarate metabolism enzyme: kgd.
6) Enzyme N6-(dihydrolipoyl)lysine <=> Enzyme N6-(lipoyl)lysine. Enzyme N6-(dihydrolipoyl)lysine + NAD+ <=> Enzyme N6-(lipoyl)lysine + NADH + H+ (R07618, EC 1.8.1.4). Catalysed by dihydrolipoyl dehydrogenase: AU252_02335.
7) Succinyl-CoA <=> Succinate. ATP + Succinate + CoA <=> ADP + Orthophosphate + Succinyl-CoA (R00405, EC 6.2.1.5). Catalysed by succinyl-CoA synthetase alpha subunit: AU252_06060; succinyl-CoA synthetase beta subunit: AU252_06065.
8) Succinate <=> Fumarate. Quinone + Succinate <=> Hydroquinone + Fumarate (R02164, EC 1.3.5.1). Catalysed by succinate dehydrogenase flavoprotein subunit: AU252_04475; succinate dehydrogenase iron-sulfur subunit: AU252_04480; succinate dehydrogenase cytochrome b subunit: AU252_04465; succinate dehydrogenase membrane anchor subunit: AU252_04470.
9) Fumarate <=> (S)-Malate. (S)-Malate <=> Fumarate + H2O (R01082, EC 4.2.1.2). Catalysed by fumarate hydratase, class II: aspA (AU252_04225).
10) (S)-Malate <=> Oxaloacetate. (S)-Malate + Quinone <=> Oxaloacetate + Hydroquinone (R00361, EC 1.1.5.4). Catalysed by malate dehydrogenase (quinone): AU252_19055.

Valine/isoleucine biosynthesis, pyruvate => valine / 2-oxobutanoate => isoleucine (module M00019, complete in this genome)
1) Pyruvate <=> (S)-2-Acetolactate. (S)-2-Acetolactate + CO2 <=> 2 Pyruvate (R00226, EC 2.2.1.6). Catalysed by acetolactate synthase I/II/III large subunit: AU252_01025, AU252_01175, AU252_05855, AU252_12450, AU252_12760, AU252_13855, AU252_19110, AU252_22320; acetolactate synthase I/III small subunit: AU252_19115.
2) (S)-2-Acetolactate <=> 3-Hydroxy-3-methyl-2-oxobutanoic acid (R05071, EC 1.1.1.86). Catalysed by ketol-acid reductoisomerase: AU252_19120.
3) 3-Hydroxy-3-methyl-2-oxobutanoic acid => (R)-2,3-Dihydroxy-3-methylbutanoate. (R)-2,3-Dihydroxy-3-methylbutanoate + NADP+ <=> 3-Hydroxy-3-methyl-2-oxobutanoic acid + NADPH + H+ (R04440, EC 1.1.1.86). Catalysed by ketol-acid reductoisomerase: AU252_19120.
Alternative to steps 2-3: (S)-2-Acetolactate => (R)-2,3-Dihydroxy-3-methylbutanoate. (R)-2,3-Dihydroxy-3-methylbutanoate + NADP+ <=> (S)-2-Acetolactate + NADPH + H+ (R04439, EC 1.1.1.86). Catalysed by ketol-acid reductoisomerase: AU252_19120.
4) (R)-2,3-Dihydroxy-3-methylbutanoate <=> 3-Methyl-2-oxobutanoic acid. (R)-2,3-Dihydroxy-3-methylbutanoate <=> 3-Methyl-2-oxobutanoic acid + H2O (R04441, EC 4.2.1.9). Catalysed by dihydroxy-acid dehydratase: AU252_19105.
5) 3-Methyl-2-oxobutanoic acid <=> L-Valine. L-Valine + 2-Oxoglutarate <=> 3-Methyl-2-oxobutanoic acid + L-Glutamate (R01214, EC 2.6.1.42). Catalysed by branched-chain amino acid aminotransferase: AU252_19160.
6) New starting compound: 2-Oxobutanoate <=> (S)-2-Aceto-2-hydroxybutanoate. Pyruvate + 2-Oxobutanoate <=> (S)-2-Aceto-2-hydroxybutanoate + CO2 (R08648, EC 2.2.1.6). Catalysed by acetolactate synthase I/II/III large subunit: AU252_01025, AU252_01175, AU252_05855, AU252_12450, AU252_12760, AU252_13855, AU252_19110, AU252_22320; acetolactate synthase I/III small subunit: AU252_19115.
7) (S)-2-Aceto-2-hydroxybutanoate <=> (R)-3-Hydroxy-3-methyl-2-oxopentanoate (R05069, EC 1.1.1.86). Catalysed by ketol-acid reductoisomerase: AU252_19120.
8) (R)-3-Hydroxy-3-methyl-2-oxopentanoate => (R)-2,3-Dihydroxy-3-methylpentanoate. (R)-2,3-Dihydroxy-3-methylpentanoate + NADP+ <=> (R)-3-Hydroxy-3-methyl-2-oxopentanoate + NADPH + H+ (R05068, EC 1.1.1.86). Catalysed by ketol-acid reductoisomerase: AU252_19120.
9) (R)-2,3-Dihydroxy-3-methylpentanoate <=> (S)-3-Methyl-2-oxopentanoic acid. (R)-2,3-Dihydroxy-3-methylpentanoate <=> (S)-3-Methyl-2-oxopentanoic acid + H2O (R05070, EC 4.2.1.9). Catalysed by dihydroxy-acid dehydratase: AU252_19105.
10) (S)-3-Methyl-2-oxopentanoic acid <=> L-Isoleucine. L-Isoleucine + 2-Oxoglutarate <=> (S)-3-Methyl-2-oxopentanoic acid + L-Glutamate (R02199, EC 2.6.1.42). Catalysed by branched-chain amino acid aminotransferase: AU252_19160.

De novo purine biosynthesis, PRPP + glutamine => IMP (module M00048, complete in this genome)
1) 5-Phospho-alpha-D-ribose 1-diphosphate + L-Glutamine <=> 5-Phosphoribosylamine. 5-Phosphoribosylamine + Diphosphate + L-Glutamate <=> L-Glutamine + 5-Phospho-alpha-D-ribose 1-diphosphate + H2O (R01072, EC 2.4.2.14). Catalysed by amidophosphoribosyltransferase: AU252_12285.
2) 5-Phosphoribosylamine <=> 5'-Phosphoribosylglycinamide. ATP + 5-Phosphoribosylamine + Glycine <=> ADP + Orthophosphate + 5'-Phosphoribosylglycinamide (R04144, EC 6.3.4.13). Catalysed by phosphoribosylamine---glycine ligase: AU252_14315.
3) 5'-Phosphoribosylglycinamide <=> 5'-Phosphoribosyl-N-formylglycinamide. 10-Formyltetrahydrofolate + 5'-Phosphoribosylglycinamide <=> Tetrahydrofolate + 5'-Phosphoribosyl-N-formylglycinamide (R04325, EC 2.1.2.2). Catalysed by phosphoribosylglycinamide formyltransferase 1: AU252_04665.
4) 5'-Phosphoribosyl-N-formylglycinamide <=> 2-(Formamido)-N1-(5'-phosphoribosyl)acetamidine. ATP + 5'-Phosphoribosyl-N-formylglycinamide + L-Glutamine + H2O <=> ADP + Orthophosphate + 2-(Formamido)-N1-(5'-phosphoribosyl)acetamidine + L-Glutamate (R04463, EC 6.3.5.3). Catalysed by phosphoribosylformylglycinamidine synthase subunit PurS: AU252_07465; phosphoribosylformylglycinamidine synthase subunit PurQ / glutaminase: AU252_07470; phosphoribosylformylglycinamidine synthase subunit PurL: AU252_07475.
5) 2-(Formamido)-N1-(5'-phosphoribosyl)acetamidine <=> Aminoimidazole ribotide. ATP + 2-(Formamido)-N1-(5'-phosphoribosyl)acetamidine <=> ADP + Orthophosphate + Aminoimidazole ribotide (R04208, EC 6.3.3.1). Catalysed by phosphoribosylformylglycinamidine cyclo-ligase: AU252_12280.
6) Aminoimidazole ribotide <=> 5-Carboxyamino-1-(5-phospho-D-ribosyl)imidazole. ATP + Aminoimidazole ribotide + HCO3- <=> ADP + Orthophosphate + 5-Carboxyamino-1-(5-phospho-D-ribosyl)imidazole (R07404, EC 6.3.4.18). Catalysed by 5-(carboxyamino)imidazole ribonucleotide synthase: AU252_04180.
7) 5-Carboxyamino-1-(5-phospho-D-ribosyl)imidazole <=> 1-(5-Phospho-D-ribosyl)-5-amino-4-imidazolecarboxylate (R07405, EC 5.4.99.18). Catalysed by 5-(carboxyamino)imidazole ribonucleotide mutase: AU252_04185.
8) 1-(5-Phospho-D-ribosyl)-5-amino-4-imidazolecarboxylate <=> 1-(5'-Phosphoribosyl)-5-amino-4-(N-succinocarboxamide)-imidazole. ATP + 1-(5-Phospho-D-ribosyl)-5-amino-4-imidazolecarboxylate + L-Aspartate <=> ADP + Orthophosphate + 1-(5'-Phosphoribosyl)-5-amino-4-(N-succinocarboxamide)-imidazole (R04591, EC 6.3.2.6). Catalysed by phosphoribosylaminoimidazole-succinocarboxamide synthase: AU252_14320.
9) 1-(5'-Phosphoribosyl)-5-amino-4-(N-succinocarboxamide)-imidazole <=> 1-(5'-Phosphoribosyl)-5-amino-4-imidazolecarboxamide. 1-(5'-Phosphoribosyl)-5-amino-4-(N-succinocarboxamide)-imidazole <=> Fumarate + 1-(5'-Phosphoribosyl)-5-amino-4-imidazolecarboxamide (R04559, EC 4.3.2.2). Catalysed by adenylosuccinate lyase: AU252_10855.
10) 1-(5'-Phosphoribosyl)-5-amino-4-imidazolecarboxamide <=> 1-(5'-Phosphoribosyl)-5-formamido-4-imidazolecarboxamide. 10-Formyltetrahydrofolate + 1-(5'-Phosphoribosyl)-5-amino-4-imidazolecarboxamide <=> Tetrahydrofolate + 1-(5'-Phosphoribosyl)-5-formamido-4-imidazolecarboxamide (R04560, EC 2.1.2.3). Catalysed by phosphoribosylaminoimidazolecarboxamide formyltransferase / IMP cyclohydrolase: purH (AU252_04655).
11) 1-(5'-Phosphoribosyl)-5-formamido-4-imidazolecarboxamide <=> IMP. IMP + H2O <=> 1-(5'-Phosphoribosyl)-5-formamido-4-imidazolecarboxamide (R01127, EC 3.5.4.10). Catalysed by phosphoribosylaminoimidazolecarboxamide formyltransferase / IMP cyclohydrolase: purH.

Glycolysis (Embden-Meyerhof pathway), glucose => pyruvate (module M00001, complete in this genome)
1) alpha-D-Glucose <=> alpha-D-Glucose 6-phosphate. ATP + alpha-D-Glucose <=> ADP + alpha-D-Glucose 6-phosphate (R01786, EC 2.7.1.2). Catalysed by glucokinase: AU252_02620, AU252_09205. Alternatively: Polyphosphate + alpha-D-Glucose <=> Polyphosphate + alpha-D-Glucose 6-phosphate (R02189, EC 2.7.1.63). Catalysed by polyphosphate glucokinase: AU252_02430.
2) alpha-D-Glucose 6-phosphate <=> D-Fructose 6-phosphate. Reaction R13199 (AU252_21970), as in step 9 of module M00004.
3) D-Fructose 6-phosphate <=> D-Fructose 1,6-bisphosphate. ATP + D-Fructose 6-phosphate <=> ADP + D-Fructose 1,6-bisphosphate (R00756, EC 2.7.1.11). Catalysed by ATP-dependent phosphofructokinase / diphosphate-dependent phosphofructokinase: AU252_12935, AU252_16685.
4) D-Fructose 1,6-bisphosphate <=> Glycerone phosphate + D-Glyceraldehyde 3-phosphate (R01068, EC 4.1.2.13). Catalysed by fructose-bisphosphate aldolase, class II: AU252_07600, AU252_12930.
5) Glycerone phosphate <=> D-Glyceraldehyde 3-phosphate. D-Glyceraldehyde 3-phosphate <=> Glycerone phosphate (R01015, EC 5.3.1.1). Catalysed by triosephosphate isomerase (TIM): AU252_22000.
6) D-Glyceraldehyde 3-phosphate <=> 3-Phospho-D-glyceroyl phosphate. D-Glyceraldehyde 3-phosphate + Orthophosphate + NAD+ <=> 3-Phospho-D-glyceroyl phosphate + NADH + H+ (R01061, EC 1.2.1.12). Catalysed by glyceraldehyde 3-phosphate dehydrogenase (phosphorylating): AU252_12940, AU252_19590, AU252_22010.
7) 3-Phospho-D-glyceroyl phosphate <=> 3-Phospho-D-glycerate. ATP + 3-Phospho-D-glycerate <=> ADP + 3-Phospho-D-glyceroyl phosphate (R01512, EC 2.7.2.3). Catalysed by phosphoglycerate kinase: pgk (AU252_22005).
8) 3-Phospho-D-glycerate <=> 2-Phospho-D-glycerate. 2-Phospho-D-glycerate <=> 3-Phospho-D-glycerate (R01518, EC 5.4.2.11). Catalysed by 2,3-bisphosphoglycerate-dependent phosphoglycerate mutase: AU252_06600.
9) 2-Phospho-D-glycerate <=> Phosphoenolpyruvate. 2-Phospho-D-glycerate <=> Phosphoenolpyruvate + H2O (R00658, EC 4.2.1.11). Catalysed by enolase 1/2/3: eno (AU252_04385).
10) Phosphoenolpyruvate <=> Pyruvate. ATP + Pyruvate <=> ADP + Phosphoenolpyruvate (R00200, EC 2.7.1.40). Catalysed by pyruvate kinase: AU252_01905.

Histidine biosynthesis, PRPP => histidine (module M00026, complete in this genome)
1) 5-Phospho-alpha-D-ribose 1-diphosphate <=> 1-(5-Phospho-D-ribosyl)-ATP. 1-(5-Phospho-D-ribosyl)-ATP + Diphosphate <=> ATP + 5-Phospho-alpha-D-ribose 1-diphosphate (R01071, EC 2.4.2.17). Catalysed by ATP phosphoribosyltransferase: AU252_01970.
2) 1-(5-Phospho-D-ribosyl)-ATP <=> Phosphoribosyl-AMP. 1-(5-Phospho-D-ribosyl)-ATP + H2O <=> Phosphoribosyl-AMP + Diphosphate (R04035, EC 3.6.1.31). Catalysed by phosphoribosyl-ATP pyrophosphohydrolase: hisE (AU252_01975).
3) Phosphoribosyl-AMP <=> 5-(5-Phospho-D-ribosylaminoformimino)-1-(5-phosphoribosyl)-imidazole-4-carboxamide. Phosphoribosyl-AMP + H2O <=> 5-(5-Phospho-D-ribosylaminoformimino)-1-(5-phosphoribosyl)-imidazole-4-carboxamide (R04037, EC 3.5.4.19). Catalysed by phosphoribosyl-AMP cyclohydrolase: AU252_01955.
4) 5-(5-Phospho-D-ribosylaminoformimino)-1-(5-phosphoribosyl)-imidazole-4-carboxamide <=> N-(5'-Phospho-D-1'-ribulosylformimino)-5-amino-1-(5''-phospho-D-ribosyl)-4-imidazolecarboxamide (R04640, EC 5.3.1.16). Catalysed by phosphoribosyl isomerase A: AU252_03030.
5) N-(5'-Phospho-D-1'-ribulosylformimino)-5-amino-1-(5''-phospho-D-ribosyl)-4-imidazolecarboxamide <=> D-erythro-1-(Imidazol-4-yl)glycerol 3-phosphate. N-(5'-Phospho-D-1'-ribulosylformimino)-5-amino-1-(5''-phospho-D-ribosyl)-4-imidazolecarboxamide + L-Glutamine <=> D-erythro-1-(Imidazol-4-yl)glycerol 3-phosphate + 1-(5'-Phosphoribosyl)-5-amino-4-imidazolecarboxamide + L-Glutamate (R04558, EC 4.3.2.10). Catalysed by imidazole glycerol-phosphate synthase subunit HisF: AU252_01965; imidazole glycerol-phosphate synthase subunit HisH: AU252_03035.
6) D-erythro-1-(Imidazol-4-yl)glycerol 3-phosphate <=> 3-(Imidazol-4-yl)-2-oxopropyl phosphate. D-erythro-1-(Imidazol-4-yl)glycerol 3-phosphate <=> 3-(Imidazol-4-yl)-2-oxopropyl phosphate + H2O (R03457, EC 4.2.1.19). Catalysed by imidazoleglycerol-phosphate dehydratase: AU252_03040.
7) 3-(Imidazol-4-yl)-2-oxopropyl phosphate <=> L-Histidinol phosphate. L-Histidinol phosphate + 2-Oxoglutarate <=> 3-(Imidazol-4-yl)-2-oxopropyl phosphate + L-Glutamate (R03243, EC 2.6.1.9). Catalysed by histidinol-phosphate aminotransferase: AU252_03045, AU252_05230, AU252_10875.
8) L-Histidinol phosphate <=> L-Histidinol. L-Histidinol phosphate + H2O <=> L-Histidinol + Orthophosphate (R03013, EC 3.1.3.15). Catalysed by histidinol-phosphatase: AU252_18490.
9) L-Histidinol <=> L-Histidinal. L-Histidinol + NAD+ <=> L-Histidinal + NADH + H+ (R03012, EC 1.1.1.23). Catalysed by histidinol dehydrogenase: AU252_02440.
10) L-Histidinal <=> L-Histidine. L-Histidinal + H2O + NAD+ <=> L-Histidine + NADH + H+ (R01163, EC 1.1.1.23). Catalysed by histidinol dehydrogenase: AU252_02440.

Lysine biosynthesis, succinyl-DAP pathway, aspartate => lysine (module M00016, complete in this genome)
1) L-Aspartate <=> 4-Phospho-L-aspartate. ATP + L-Aspartate <=> ADP + 4-Phospho-L-aspartate (R00480, EC 2.7.2.4). Catalysed by aspartate kinase: AU252_07410.
2) 4-Phospho-L-aspartate <=> L-Aspartate 4-semialdehyde. L-Aspartate 4-semialdehyde + Orthophosphate + NADP+ <=> 4-Phospho-L-aspartate + NADPH + H+ (R02291, EC 1.2.1.11). Catalysed by aspartate-semialdehyde dehydrogenase: AU252_16600.
3) L-Aspartate 4-semialdehyde <=> (2S,4S)-4-Hydroxy-2,3,4,5-tetrahydrodipicolinate. L-Aspartate 4-semialdehyde + Pyruvate <=> (2S,4S)-4-Hydroxy-2,3,4,5-tetrahydrodipicolinate + H2O (R10147, EC 4.3.3.7). Catalysed by 4-hydroxy-tetrahydrodipicolinate synthase: AU252_03135, AU252_09200.
4) (2S,4S)-4-Hydroxy-2,3,4,5-tetrahydrodipicolinate <=> 2,3,4,5-Tetrahydrodipicolinate. 2,3,4,5-Tetrahydrodipicolinate + NAD+ + H2O <=> (2S,4S)-4-Hydroxy-2,3,4,5-tetrahydrodipicolinate + NADH + H+ (R04198, EC 1.17.1.8). Catalysed by 4-hydroxy-tetrahydrodipicolinate reductase: AU252_03160. Alternatively: 2,3,4,5-Tetrahydrodipicolinate + NADP+ + H2O <=> (2S,4S)-4-Hydroxy-2,3,4,5-tetrahydrodipicolinate + NADPH + H+ (R04199, EC 1.17.1.8). Catalysed by 4-hydroxy-tetrahydrodipicolinate reductase: AU252_03160.
5) 2,3,4,5-Tetrahydrodipicolinate <=> N-Succinyl-2-L-amino-6-oxoheptanedioate. Succinyl-CoA + 2,3,4,5-Tetrahydrodipicolinate + H2O <=> CoA + N-Succinyl-2-L-amino-6-oxoheptanedioate (R04365, EC 2.3.1.117). Catalysed by 2,3,4,5-tetrahydropyridine-2,6-dicarboxylate N-succinyltransferase: AU252_17735.
6) N-Succinyl-2-L-amino-6-oxoheptanedioate <=> N-Succinyl-LL-2,6-diaminoheptanedioate. N-Succinyl-LL-2,6-diaminoheptanedioate + 2-Oxoglutarate <=> N-Succinyl-2-L-amino-6-oxoheptanedioate + L-Glutamate (R04475, EC 2.6.1.17). Catalysed by acetylornithine/N-succinyldiaminopimelate aminotransferase: argD (AU252_02890); N-succinyldiaminopimelate aminotransferase: AU252_19290.
7) N-Succinyl-LL-2,6-diaminoheptanedioate <=> LL-2,6-Diaminoheptanedioate. N-Succinyl-LL-2,6-diaminoheptanedioate + H2O <=> Succinate + LL-2,6-Diaminoheptanedioate (R02734, EC 3.5.1.18). Catalysed by succinyl-diaminopimelate desuccinylase: AU252_17740.
8) LL-2,6-Diaminoheptanedioate <=> meso-2,6-Diaminoheptanedioate (R02735, EC 5.1.1.7). Catalysed by diaminopimelate epimerase: AU252_03075.
9) meso-2,6-Diaminoheptanedioate <=> L-Lysine. meso-2,6-Diaminoheptanedioate <=> L-Lysine + CO2 (R00451, EC 4.1.1.20). Catalysed by diaminopimelate decarboxylase: AU252_18645.

Leucine degradation, leucine => acetoacetate + acetyl-CoA (module M00036, complete in this genome)
1) L-Leucine <=> 4-Methyl-2-oxopentanoate. L-Leucine + 2-Oxoglutarate <=> 4-Methyl-2-oxopentanoate + L-Glutamate (R01090, EC 2.6.1.42). Catalysed by branched-chain amino acid aminotransferase: AU252_19160.
2) 4-Methyl-2-oxopentanoate + Enzyme N6-(lipoyl)lysine => [Dihydrolipoyllysine-residue (2-methylpropanoyl)transferase] S-(3-methylbutanoyl)dihydrolipoyllysine. 4-Methyl-2-oxopentanoate + Thiamin diphosphate <=> 3-Methyl-1-hydroxybutyl-ThPP + CO2 (R07601, EC 1.2.4.4). Catalysed by 2-oxoisovalerate dehydrogenase E1 component subunit alpha: AU252_03450, AU252_10880, AU252_15590; 2-oxoisovalerate dehydrogenase E1 component subunit beta: AU252_03445, AU252_10885, AU252_15595. Then: 3-Methyl-1-hydroxybutyl-ThPP + Enzyme N6-(lipoyl)lysine <=> [Dihydrolipoyllysine-residue (2-methylpropanoyl)transferase] S-(3-methylbutanoyl)dihydrolipoyllysine + Thiamin diphosphate (R07602, EC 1.2.4.4). Catalysed by 2-oxoisovalerate dehydrogenase E1 component subunit alpha: AU252_03450, AU252_10880, AU252_15590; 2-oxoisovalerate dehydrogenase E1 component subunit beta: AU252_03445, AU252_10885, AU252_15595.
3) [Dihydrolipoyllysine-residue (2-methylpropanoyl)transferase] S-(3-methylbutanoyl)dihydrolipoyllysine <=> 3-Methylbutanoyl-CoA + Enzyme N6-(dihydrolipoyl)lysine. 3-Methylbutanoyl-CoA + Enzyme N6-(dihydrolipoyl)lysine <=> CoA + [Dihydrolipoyllysine-residue (2-methylpropanoyl)transferase] S-(3-methylbutanoyl)dihydrolipoyllysine (R04097, EC 2.3.1.168). Catalysed by 2-oxoisovalerate dehydrogenase E2 component (dihydrolipoyl transacylase): AU252_03440, AU252_10890, AU252_15600.
4) Enzyme N6-(dihydrolipoyl)lysine <=> Enzyme N6-(lipoyl)lysine. Reaction R07618 (AU252_02335), as in step 6 of module M00009.
5) From the product of step 3: 3-Methylbutanoyl-CoA <=> 3-Methylcrotonyl-CoA. 3-Methylbutanoyl-CoA + FAD <=> 3-Methylcrotonyl-CoA + FADH2 (R04095, EC 1.3.8.7). Catalysed by acyl-CoA dehydrogenase: AU252_00805, AU252_01330, AU252_01455.
6) 3-Methylcrotonyl-CoA <=> 3-Methylglutaconyl-CoA. ATP + 3-Methylcrotonyl-CoA + HCO3- <=> ADP + Orthophosphate + 3-Methylglutaconyl-CoA (R04138, EC 6.4.1.4). Catalysed by 3-methylcrotonyl-CoA carboxylase alpha subunit: AU252_00695, AU252_03425; 3-methylcrotonyl-CoA carboxylase beta subunit: AU252_00690, AU252_01375, AU252_03430.
7) 3-Methylglutaconyl-CoA <=> (S)-3-Hydroxy-3-methylglutaryl-CoA. (S)-3-Hydroxy-3-methylglutaryl-CoA <=> 3-Methylglutaconyl-CoA + H2O (R02085, EC 4.2.1.18). Catalysed by methylglutaconyl-CoA hydratase: AU252_00825.
8) (S)-3-Hydroxy-3-methylglutaryl-CoA <=> Acetoacetate. (S)-3-Hydroxy-3-methylglutaryl-CoA <=> Acetyl-CoA + Acetoacetate (R01360, EC 4.1.3.4). Catalysed by hydroxymethylglutaryl-CoA lyase: AU252_01285, AU252_01445, AU252_01575.

Gluconeogenesis, oxaloacetate => fructose-6P (module M00003, complete in this genome)
1) Oxaloacetate <=> Phosphoenolpyruvate. GTP + Oxaloacetate <=> GDP + Phosphoenolpyruvate + CO2 (R00431, EC 4.1.1.32). Catalysed by phosphoenolpyruvate carboxykinase (GTP): AU252_06795. Alternatively: ITP + Oxaloacetate <=> IDP + Phosphoenolpyruvate + CO2 (R00726, EC 4.1.1.32). Catalysed by phosphoenolpyruvate carboxykinase (GTP): AU252_06795.
2) Phosphoenolpyruvate <=> 2-Phospho-D-glycerate. Reaction R00658 (eno), as in step 9 of module M00001.
3) 2-Phospho-D-glycerate <=> 3-Phospho-D-glycerate. Reaction R01518 (AU252_06600), as in step 8 of module M00001.
4) 3-Phospho-D-glycerate <=> 3-Phospho-D-glyceroyl phosphate. Reaction R01512 (pgk), as in step 7 of module M00001.
5) 3-Phospho-D-glyceroyl phosphate <=> D-Glyceraldehyde 3-phosphate. Reaction R01061 (AU252_12940, AU252_19590, AU252_22010), as in step 6 of module M00001.
6) D-Glyceraldehyde 3-phosphate <=> Glycerone phosphate. Reaction R01015 (AU252_22000), as in step 5 of module M00001.
7) Glycerone phosphate + D-Glyceraldehyde 3-phosphate <=> D-Fructose 1,6-bisphosphate. Reaction R01068 (AU252_07600, AU252_12930), as in step 4 of module M00001.
8) D-Fructose 1,6-bisphosphate <=> D-Fructose 6-phosphate. D-Fructose 1,6-bisphosphate + H2O <=> D-Fructose 6-phosphate + Orthophosphate (R00762, EC 3.1.3.11). Catalysed by fructose-1,6-bisphosphatase II: AU252_04210.

Deoxyribonucleotide biosynthesis, ADP/GDP/CDP/UDP => dATP/dGTP/dCTP/dUTP (module M00053, complete in this genome)
1) ADP <=> dADP. dADP + Thioredoxin disulfide + H2O <=> Thioredoxin + ADP (R02017, EC 1.17.4.1). Catalysed by ribonucleoside-diphosphate reductase alpha chain: AU252_20240; ribonucleoside-diphosphate reductase beta chain: AU252_20245.
2) dADP <=> dATP. ATP + dADP <=> ADP + dATP (R01137, EC 2.7.4.6). Catalysed by nucleoside-diphosphate kinase: AU252_20005.
3) New starting compound: GDP <=> dGDP. dGDP + Thioredoxin disulfide + H2O <=> GDP + Thioredoxin (R02019, EC 1.17.4.1). Catalysed by ribonucleoside-diphosphate reductase alpha chain: AU252_20240; ribonucleoside-diphosphate reductase beta chain: AU252_20245.
4) dGDP <=> dGTP. ATP + dGDP <=> ADP + dGTP (R01857, EC 2.7.4.6). Catalysed by nucleoside-diphosphate kinase: AU252_20005.
5) New starting compound: CDP <=> dCDP. dCDP + Thioredoxin disulfide + H2O <=> Thioredoxin + CDP (R02024, EC 1.17.4.1). Catalysed by ribonucleoside-diphosphate reductase alpha chain: AU252_20240; ribonucleoside-diphosphate reductase beta chain: AU252_20245.
6) dCDP <=> dCTP. ATP + dCDP <=> ADP + dCTP (R02326, EC 2.7.4.6). Catalysed by nucleoside-diphosphate kinase: AU252_20005.
7) New starting compound: UDP <=> dUDP. dUDP + Thioredoxin disulfide + H2O <=> Thioredoxin + UDP (R02018, EC 1.17.4.1). Catalysed by ribonucleoside-diphosphate reductase alpha chain: AU252_20240; ribonucleoside-diphosphate reductase beta chain: AU252_20245.
8) dUDP <=> dUTP. ATP + dUDP <=> ADP + dUTP (R02331, EC 2.7.4.6). Catalysed by nucleoside-diphosphate kinase: AU252_20005.

Benzoate degradation, benzoate => catechol / methylbenzoate => methylcatechol (module M00551, complete in this genome)
1) Benzoate <=> (1R,6S)-1,6-Dihydroxycyclohexa-2,4-diene-1-carboxylate. Benzoate + NADH + H+ + Oxygen <=> (1R,6S)-1,6-Dihydroxycyclohexa-2,4-diene-1-carboxylate + NAD+ (R05621, EC 1.14.12.10). Catalysed by benzoate/toluate 1,2-dioxygenase subunit alpha: AU252_22725; benzoate/toluate 1,2-dioxygenase subunit beta: AU252_22720; benzoate/toluate 1,2-dioxygenase reductase component: AU252_22715.
